Lactobacillus casei UW1 (Tjmoutinho/Lactobacillus): Fructose and mannose metabolism
Organism: Lacticaseibacillus casei UW1
6 reactions and 9 genes.
The model file names no subsystems; reactions are grouped by the subsystem or pathway that their identifiers have in BiGG, VMH, KEGG or MetaCyc, so a group may be only a fragment of its pathway.

reaction | equation | compartment | EC | gene rule | PMID
rxn02262_c: ATP:6-deoxy-L-galactose 1-phosphotransferase | ATP + L-Fucose ⇌ ADP + H+ + L-Fucose 1-phosphate | cytosol | 2.7.1.52 | 1051660_._3_._peg_._1360 | -
rxn00627_c: ATP:D-fructose 1-phosphotransferase | ATP + D-Fructose ⇌ ADP + H+ + D-fructose-1-phosphate | cytosol | 2.7.1.3 | 1051660_._3_._peg_._1991 | -
rxn01492_c: ATP:D-fructose-1-phosphate 6-phosphotransferase | ATP + D-fructose-1-phosphate ⇌ ADP + H+ + D-fructose-1,6-bisphosphate | cytosol | 2.7.1.56 | ((1051660_._3_._peg_._2714 or 1051660_._3_._peg_._628) and 1051660_._3_._peg_._1360) or 1051660_._3_._peg_._614 | -
rxn01870_c: D-Fructose 1-phosphate D-glyceraldehyde-3-phosphate-lyase | D-fructose-1-phosphate ⇌ Glycerone-phosphate + D-Glyceraldehyde | cytosol | 4.1.2.13 | 1051660_._3_._peg_._216 or 1051660_._3_._peg_._384 | -
rxn01621_c: L-Rhamnulose-1-phosphate lactaldehyde-lyase | L-Rhamnulose 1-phosphate ⇌ Glycerone-phosphate + L-Lactaldehyde | cytosol | 4.1.2.19 | 1051660_._3_._peg_._156 | -
rxn01329_c: D-Mannose 6-phosphate 1,6-phosphomutase | D-mannose-6-phosphate ⇌ D-Mannose1-phosphate | cytosol | 5.4.2.8 | 1051660_._3_._peg_._929 | -

Genes: 1051660_._3_._peg_._2714, 1051660_._3_._peg_._628, 1051660_._3_._peg_._1360, 1051660_._3_._peg_._614, 1051660_._3_._peg_._1991, 1051660_._3_._peg_._216, 1051660_._3_._peg_._384, 1051660_._3_._peg_._156, 1051660_._3_._peg_._929